Gut microbiome atlas model msp_0086: Porphyrin and chlorophyll metabolism
Organism: [Clostridium] symbiosum (metagenomic species pangenome msp_0086)
43 reactions.
The model file names no subsystems; reactions are grouped by the subsystem or pathway that their identifiers have in BiGG, VMH, KEGG or MetaCyc, so a group may be only a fragment of its pathway.

1. 5-Aminolevulinate hydro-lyase(adding 5-aminolevulinate and, EC 4.2.1.24
   2 5-Aminolevulinate -> 2 H2O + H+ + Porphobilinogen  (cytosol)

2. Porphobilinogen ammonia-lyase (polymerizing), EC 2.5.1.61, 4.3.1.8
   H2O + 4 Porphobilinogen -> 4 NH3 + Hydroxymethylbilane  (cytosol)

3. Hydroxymethylbilane hydro-lyase(cyclizing), EC 4.2.1.75
   Hydroxymethylbilane <-> H2O + UroporphyrinogenIII  (cytosol)

4. S-Adenosyl-L-methionine:uroporphyrin-III C-methyltransferase, EC 2.1.1.107
   2 S-Adenosyl-L-methionine + UroporphyrinogenIII <-> 2 S-Adenosyl-homocysteine + 2 H+ + Precorrin 2  (cytosol)

5. S-Adenosyl-L-methionine:precorrin-4 C20-methyltransferase, EC 2.1.1.130
   S-Adenosyl-L-methionine + H+ + Precorrin 2 <-> S-Adenosyl-homocysteine + Precorrin 3A  (cytosol)

6. S-Adenosyl-L-methionine:1-precorrin-6Y C5,15-methyltransferase, EC 2.1.1.132
   2 S-Adenosyl-L-methionine + Precorrin 6B <-> CO2 + 2 S-Adenosyl-homocysteine + 2 H+ + Precorrin 8  (cytosol)

7. S-Adenosyl-L-methionine:precorrin-3B C17-methyltransferase, EC 2.1.1.131
   S-Adenosyl-L-methionine + Precorrin 3B <-> S-Adenosyl-homocysteine + 2 H+ + Precorrin 4  (cytosol)

8. S-adenosyl-L-methionine:precorrin-4 C11 methyltransferase, EC 2.1.1.133
   S-Adenosyl-L-methionine + Precorrin 4 <-> S-Adenosyl-homocysteine + H+ + Precorrin 5  (cytosol)

9. precorrin-3B C17-methyltransferase, EC 2.1.1.131
   S-Adenosyl-L-methionine + Cobalt-precorrin 3 <-> S-Adenosyl-homocysteine + H+ + Cobalt-precorrin 4  (cytosol)

10. cobalt-precorrin-4 methyltransferase, EC 2.1.1.133
   S-Adenosyl-L-methionine + Cobalt-precorrin 4 <-> S-Adenosyl-homocysteine + Cobalt-precorrin 5  (cytosol)

11. rxn07587, EC 2.1.1.195
   S-Adenosyl-homocysteine + H+ + Cobalt-precorrin 6 -> S-Adenosyl-L-methionine + Cobalt-precorrin 5B  (cytosol)

12. coproporphyrinogen-III:S-adenosyl-L-methionine, EC 1.3.99.22
   2 S-Adenosyl-L-methionine + CoproporphyrinogenIII <-> 2 CO2 + 2 L-Methionine + ProtoporphyrinogenIX + 2 5'-Deoxyadenosine  (cytosol)

13. S-adenosyl-L-methionine:cobalt-factor-II C20-methyltransferase, EC 2.1.1.151
   S-Adenosyl-L-methionine + Cobalt-precorrin 2 <-> S-Adenosyl-homocysteine + Cobalt-factor III  (cytosol)

14. rxn07586, EC 3.7.1.12
   H+ + Acetaldehyde + Cobalt-precorrin 5B -> H2O + Cobalt-precorrin 5  (cytosol)

15. Precorrin 8X 11,12-methylmutase, EC 5.4.1.2
   H+ + Precorrin 8 <-> Hydrogenobyrinate  (cytosol)

16. rxn06887, EC 6.3.5.9
   2 H2O + 2 ATP + 2 L-Glutamine + Hydrogenobyrinate <-> 2 ADP + 2 Phosphate + 2 L-Glutamate + 2 H+ + Hydrogenobyrinate diamide  (cytosol)

17. adenosylcobyric acid synthase (glutamine-hydrolysing), EC 6.3.5.10
   4 H2O + 4 ATP + 4 L-Glutamine + Adenosyl cobyrinate diamide <-> 4 ADP + 4 Phosphate + 4 L-Glutamate + 4 H+ + Adenosylcobyric acid  (cytosol)

18. L-Glutamate:tRNA(Glu) ligase (AMP-forming), EC 6.1.1.17, 6.1.1.24
   ATP + L-Glutamate + H+ + tRNA-Glu -> PPi + AMP + L-Glutamyl-tRNA-Glu  (cytosol)

19. L-glutamate-semialdehyde: NADP+, EC 1.2.1.70
   NADPH + H+ + L-Glutamyl-tRNA-Glu <-> NADP + L-Glutamate1-semialdehyde + tRNA-Glu  (cytosol)

20. (S)-4-Amino-5-oxopentanoate 4,5-aminomutase, EC 5.4.3.8
   5-Aminolevulinate <-> L-Glutamate1-semialdehyde  (cytosol)

21. rxn06979, EC 6.3.1.-
   2 H2O + 2 ATP + 2 L-Glutamine + Cobyrinate <-> 2 ADP + 2 Phosphate + 2 L-Glutamate + 2 H+ + Cob(II)yrinate diamide  (cytosol)

22. adenosylcobyric acid:(R)-1-aminopropan-2-yl phosphate ligase, EC 6.3.1.10
   ATP + (R)-1-Aminopropan-2-yl phosphate + Adenosylcobyric acid <-> ADP + Phosphate + 2 H+ + Adenosyl cobinamide phosphate  (cytosol)

23. Adenosyl cobinamide kinase, EC 2.7.1.156
   ADP + H+ + Adenosyl cobinamide phosphate -> ATP + Adenosyl cobinamide  (cytosol)

24. ATP:cobinamide Cobeta-adenosyltransferase, EC 2.5.1.17
   Triphosphate + Adenosyl cobinamide -> ATP + Cobinamide  (cytosol)

25. adenosylcobyric acid:(R)-1-aminopropan-2-ol ligase (ADP-forming), EC 6.3.1.10
   ADP + Phosphate + H+ + Adenosyl cobinamide -> ATP + 1-Aminopropan-2-ol + Adenosylcobyric acid  (cytosol)

26. Adenosyl cobinamide phosphate guanyltransferase, EC 2.7.7.62
   GTP + H+ + Adenosyl cobinamide phosphate <-> PPi + Adenosylcobinamide-GDP  (cytosol)

27. Adenosylcobalamin 5'-phosphate synthase, EC 2.7.8.26
   alpha-Ribazole + Adenosylcobinamide-GDP <-> GMP + Calomide  (cytosol)

28. cob(I)alamin adenosyltransferase, EC 2.5.1.17
   ATP + Cbl <-> Calomide + Triphosphate  (cytosol)

29. ATP:cob(I)yrinic acid-a,c-diamide Cobeta-adenosyltransferase, EC 2.5.1.17
   Triphosphate + Adenosyl cobyrinate diamide -> ATP + Cob(I)yrinate diamide  (cytosol)

30. rxn04413, EC 2.7.1.156
   GDP + H+ + Adenosyl cobinamide phosphate -> GTP + Adenosyl cobinamide  (cytosol)

31. Uroporphyrinogen-III carboxy-lyase, EC 4.1.1.37
   4 H+ + UroporphyrinogenIII <-> 4 CO2 + CoproporphyrinogenIII  (cytosol)

32. S-Adenosyl-L-methionine:uroporphyrin-III C-methyltransferase, EC 4.99.1.4
   2 H+ + Siroheme -> Sirohydrochlorin + Fe2+  (cytosol)

33. S-Adenosyl-L-methionine:uroporphyrin-III C-methyltransferase, EC 1.3.1.76, 2.1.1.107
   NADH + H+ + Sirohydrochlorin -> NAD + Precorrin 2  (cytosol)

34. Fe(II):oxygen oxidoreductase, EC 1.16.3.1
   O2 + 4 H+ + 4 Fe2+ -> 2 H2O + 4 fe3  (cytosol)

35. Protoporphyrin ferro-lyase, EC 4.99.1.1
   Protoporphyrin + Fe2+ -> Heme + 2 H+  (cytosol)

36. Nicotinate-nucleotide:dimethylbenzimidazole, EC 2.4.2.21
   Nicotinate ribonucleotide + Dimethylbenzimidazole <-> H+ + Niacin + alpha-Ribazole 5'-phosphate  (cytosol)

37. alpha-ribazole 5-phosphate phosphatase, EC 3.1.3.73
   H2O + alpha-Ribazole 5'-phosphate -> Phosphate + H+ + alpha-Ribazole  (cytosol)

38. Uroporphyrinogen I carboxy-lyase, EC 4.1.1.37
   4 H+ + UroporphyrinogenI <-> 4 CO2 + CoproporphyrinogenI  (cytosol)

39. precorrin-6Y:NADP+ oxidoreductase, EC 1.3.1.54
   NADP + Precorrin 6B <-> NADPH + H+ + Precorrin 6A  (cytosol)

40. sirohydrochlorin cobalt-lyase, EC 4.99.1.3
   Cobalt-precorrin 2 -> 2 H+ + Co2+ + Sirohydrochlorin  (cytosol)

41. precorrin-6A reductase, EC 1.3.1.54
   NADPH + H+ + Cobalt-precorrin 6 <-> NADP + Cobalt-precorrin 6B  (cytosol)

42. precorrin-8X methylmutase, EC 5.4.1.2
   Cobalt-precorrin 8 <-> Cobyrinate  (cytosol)

43. L-threonine-O-3-phosphate carboxy-lyase, EC 4.1.1.81
   H+ + L-Threonine phosphate -> CO2 + (R)-1-Aminopropan-2-yl phosphate  (cytosol)